Organism: Homo sapiens
Category: Metabolic

## Steps
1. NADH + Dihydroxyacetone phosphate + Hydrogen Ion => NAD + Glycerol 3-phosphate; enzyme: Glycerol-3-phosphate dehydrogenase [NAD(+)], cytoplasmic (GPD1)
2. Osbondoyl-CoA + Glycerol 3-phosphate => Coenzyme A + LPA(22:5(4Z,7Z,10Z,13Z,16Z)/0:0); enzyme: Glycerol-3-phosphate acyltransferase 1, mitochondrial (GPAM)
3. Gondoyl-CoA + LPA(22:5(4Z,7Z,10Z,13Z,16Z)/0:0) => Coenzyme A + PA(22:5(4Z,7Z,10Z,13Z,16Z)/20:1(11Z)); enzyme: 1-acyl-sn-glycerol-3-phosphate acyltransferase alpha (AGPAT1)
4. Water + PA(22:5(4Z,7Z,10Z,13Z,16Z)/20:1(11Z)) => Phosphate + DG(22:5(4Z,7Z,10Z,13Z,16Z)/20:1(11Z)/0:0); enzyme: Phosphatidate phosphatase LPIN1 (LPIN1)
5. Eicosapentaenoyl-CoA + DG(22:5(4Z,7Z,10Z,13Z,16Z)/20:1(11Z)/0:0) => Coenzyme A + TG(22:5(4Z,7Z,10Z,13Z,16Z)/20:1(11Z)/20:5(5Z,8Z,11Z,14Z,17Z)); enzyme: Diacylglycerol O-acyltransferase 1 (DGAT1)

## Linked pathways
Glycolysis via Dihydroxyacetone phosphate

## Proteins
Glycerol-3-phosphate acyltransferase 1, mitochondrial (GPAM, Q9HCL2); Glycerol-3-phosphate dehydrogenase [NAD(+)], cytoplasmic (GPD1, P21695); 1-acyl-sn-glycerol-3-phosphate acyltransferase alpha (AGPAT1, Q99943); Diacylglycerol O-acyltransferase 1 (DGAT1, O75907); Phosphatidate phosphatase LPIN1 (LPIN1, Q14693)

## Metabolites
Coenzyme A; DG(22:5(4Z,7Z,10Z,13Z,16Z)/20:1(11Z)/0:0); Dihydroxyacetone phosphate; Eicosapentaenoyl-CoA; Glycerol 3-phosphate; Gondoyl-CoA; Hydrogen Ion; LPA(22:5(4Z,7Z,10Z,13Z,16Z)/0:0); NAD; NADH; Osbondoyl-CoA; PA(22:5(4Z,7Z,10Z,13Z,16Z)/20:1(11Z)); Phosphate; TG(22:5(4Z,7Z,10Z,13Z,16Z)/20:1(11Z)/20:5(5Z,8Z,11Z,14Z,17Z)); Water

## Summary
A triglyceride (TG, triacylglycerol, TAG, or triacylglyceride) is an ester derived from glycerol and three fatty acids. Triglycerides are the main constituents of body fat in humans and other animals, as well as vegetable fat. They are also present in the blood to enable the bidirectional transference of adipose fat and blood glucose from the liver, and are a major component of human skin oils. (Wikipedia) De novo biosynthesis of triglycerides is also known as the phosphatidic acid pathway, and it is mainly associated with the liver and adipose tissue. All membrane-localized enzymes are coloured dark green in the image. First, dihydroxyacetone phosphate (or glycerone phosphate) from glycolysis is used by the cytosolic enzyme glycerol-3-phosphate dehydrogenase [NAD(+)] to synthesize sn-glycerol 3-phosphate. Second, the mitochondrial outer membrane enzyme glycerol-3-phosphate acyltransferase esterifies an acyl-group to the sn-1 position of sn-glycerol 3-phosphate to form 1-acyl-sn-glycerol 3-phosphate (lysophosphatidic acid or LPA). The next three steps are localized to the endoplasmic reticulum membrane. The enzyme 1-acyl-sn-glycerol-3-phosphate acyltransferase converts LPA into phosphatidic acid (1,2-diacyl-sn-glycerol 3-phosphate) by esterifying an acyl-group to the sn-2 position of the glycerol backbone. Next, magnesium-dependent phosphatidate phosphatase catalyzes the conversion of phosphatidic acid into diacylglycerol. Last, the enzyme diacylglycerol O-acyltransferase synthesizes triacylglycerol from diacylglycerol and a fatty acyl-CoA.

## References
PMID 18238778, PMID 21873652, PMID 16214399, PMID 8944226, PMID 24549054, PMID 7772607, PMID 14702039, PMID 17974005

Pathway: De Novo Triacylglycerol Biosynthesis TG(22:5(4Z,7Z,10Z,13Z,16Z)/20:1(11Z)/20:5(5Z,8Z,11Z,14Z,17Z)) (SMP0025517, PW026392)